Histidine metabolism in Oleidesulfovibrio alaskensis G20
Subsystem of KBase model GCF_000012665.1, a genome-scale metabolic model of Oleidesulfovibrio alaskensis G20. It holds 10 reactions and 9 genes.
The model file names no subsystems; reactions are grouped by the subsystem or pathway that their identifiers have in BiGG, VMH, KEGG or MetaCyc, so a group may be only a fragment of its pathway.

1. 5-Amino-2-oxopentanoate:2-oxoglutarate aminotransferase (rxn02320_c0), EC 2.6.1.9
   2-Oxoglutarate + L-histidinol-phosphate <=> L-Glutamate + imidazole acetol-phosphate  (cytosol)
   Genes: DDE_RS06560

2. 1-(5-phospho-D-ribosyl)-ATP:diphosphate phospho-alpha-D-ribosyl-transferase (rxn00789_c0), EC 2.4.2.17
   ATP + PRPP => PPi + H+ + Phosphoribosyl-ATP  (cytosol)
   Genes: DDE_RS16350

3. Phosphoribosyl-ATP pyrophosphohydrolase (rxn02834_c0), EC 3.6.1.31
   H2O + Phosphoribosyl-ATP => PPi + 2 H+ + Phosphoribosyl-AMP  (cytosol)
   Genes: DDE_RS16355

4. 1-(5-phospho-D-ribosyl)-AMP 1,6-hydrolase (rxn02835_c0), EC 3.5.4.19
   H2O + Phosphoribosyl-AMP <=> phosphoribosylformiminoaicar-phosphate  (cytosol)
   Genes: DDE_RS16355

5. N-(5'-Phospho-D-ribosylformimino)-5-amino-1- (5''-phospho-D-ribosyl)-4-imidazolecarboxamide ketol-isomerase (rxn03175_c0), EC 5.3.1.16
   H+ + phosphoribosylformiminoaicar-phosphate <=> phosphoribulosylformimino-AICAR-phosphate  (cytosol)
   Genes: DDE_RS06615

6. Imidazole-glycerol-3-phosphate synthase (rxn03135_c0), EC 2.4.2.-, 4.1.3.-, 4.3.2.10
   L-Glutamine + phosphoribulosylformimino-AICAR-phosphate => L-Glutamate + 2 H+ + D-erythro-imidazol-glycerol-phosphate + AICAR  (cytosol)
   Genes: DDE_RS01435 and DDE_RS01440

7. D-erythro-1-(Imidazol-4-yl)glycerol 3-phosphate hydro-lyase (rxn02473_c0), EC 4.2.1.19
   D-erythro-imidazol-glycerol-phosphate => H2O + imidazole acetol-phosphate  (cytosol)
   Genes: DDE_RS06625

8. L-Histidinol-phosphate phosphohydrolase (rxn02160_c0), EC 3.1.3.15
   H2O + L-histidinol-phosphate => Phosphate + L-Histidinol  (cytosol)
   Genes: DDE_RS04795

9. L-Histidinol:NAD+ oxidoreductase (rxn02159_c0), EC 1.1.1.23
   NAD + L-Histidinol <=> NADH + H+ + L-Histidinal  (cytosol)
   Genes: DDE_RS04565

10. L-Histidinal:NAD+ oxidoreductase (rxn00863_c0), EC 1.1.1.23
   H2O + NAD + L-Histidinal => NADH + 2 H+ + L-Histidine  (cytosol)
   Genes: DDE_RS04565